Pathway: Fructose and mannose metabolism - Sphingobium sp. YG1
KEGG pathway spyg00051
Organism: Sphingobium sp. YG1 (Prokaryotes > Bacteria > Alphaproteobacteria > Sphingobium)
The steps and any description are KEGG's general ones. This genome's genes are matched to them by orthology.
Class: Metabolism > Carbohydrate metabolism

[GDP-Man biosynthesis, Fru-6P => GDP-Man (module M01000, complete in this genome)]
1. D-Fructose 6-phosphate <=> D-Mannose 6-phosphate. D-Mannose 6-phosphate <=> D-Fructose 6-phosphate (R00772, EC 5.3.1.8). Catalysed by mannose-6-phosphate isomerase: YGS_C4P0030.
2. D-Mannose 6-phosphate <=> D-Mannose 1-phosphate (R01818, EC 5.4.2.8). Catalysed by phosphomannomutase: YGS_C1P2571, YGS_C4P0031.
3. D-Mannose 1-phosphate => GDP-mannose. GTP + D-Mannose 1-phosphate <=> Diphosphate + GDP-mannose (R00885, EC 2.7.7.13). Catalysed by mannose-1-phosphate guanylyltransferase: YGS_C4P0032.

[Further reactions]
GDP-mannose => GDP-4-dehydro-6-deoxy-D-mannose. GDP-mannose <=> GDP-4-dehydro-6-deoxy-D-mannose + H2O (R00888, EC 4.2.1.47). Catalysed by GDPmannose 4,6-dehydratase: YGS_C4P0004.
D-Fructose => D-Fructose 6-phosphate. ATP + D-Fructose <=> ADP + D-Fructose 6-phosphate (R00760, EC 2.7.1.4). Catalysed by fructokinase: YGS_C2P1144.
D-Fructose 1,6-bisphosphate => D-Fructose 6-phosphate. D-Fructose 1,6-bisphosphate + H2O <=> D-Fructose 6-phosphate + Orthophosphate (R00762, EC 3.1.3.11). Catalysed by fructose-1,6-bisphosphatase I: YGS_C1P3215; fructose-1,6-bisphosphatase II / sedoheptulose-1,7-bisphosphatase: YGS_C1P2892.
D-Fructose 1,6-bisphosphate <=> D-Glyceraldehyde 3-phosphate. D-Fructose 1,6-bisphosphate <=> Glycerone phosphate + D-Glyceraldehyde 3-phosphate (R01068, EC 4.1.2.13). Catalysed by fructose-bisphosphate aldolase, class I: YGS_C1P1239.
D-Glyceraldehyde 3-phosphate <=> Glycerone phosphate (R01015, EC 5.3.1.1). Catalysed by triosephosphate isomerase (TIM): YGS_C1P1545.
D-Fructose 1-phosphate <=> Glycerone phosphate + D-Glyceraldehyde (R02568, EC 4.1.2.13). Catalysed by fructose-bisphosphate aldolase, class I: YGS_C1P1239.
D-Mannose => D-Mannose 6-phosphate. Protein N(pi)-phospho-L-histidine + D-Mannose <=> Protein histidine + D-Mannose 6-phosphate (R02630, EC 2.7.1.191). Catalysed by mannose PTS system EIIA component: YGS_C1P0044.
L-Rhamnofuranose => L-Rhamnono-1,4-lactone. L-Rhamnofuranose + NAD+ <=> L-Rhamnono-1,4-lactone + NADH + H+ (R03942, EC 1.1.1.173). Catalysed by L-rhamnose 1-dehydrogenase: YGS_C1P2522.
L-Rhamnonate => 2-Dehydro-3-deoxy-L-rhamnonate. L-Rhamnonate <=> 2-Dehydro-3-deoxy-L-rhamnonate + H2O (R03774, EC 4.2.1.90). Catalysed by L-rhamnonate dehydratase: YGS_C1P2520.
2-Dehydro-3-deoxy-L-rhamnonate => 2,4-Diketo-3-deoxy-L-fuconate. 2-Dehydro-3-deoxy-L-rhamnonate + NAD+ <=> 2,4-Diketo-3-deoxy-L-fuconate + NADH + H+ (R11339, EC 1.1.1.401). Catalysed by 2-dehydro-3-deoxy-L-rhamnonate dehydrogenase (NAD+): YGS_C1P2518.
2,4-Diketo-3-deoxy-L-fuconate => (S)-Lactate. 2,4-Diketo-3-deoxy-L-fuconate + H2O <=> (S)-Lactate + Pyruvate (R10691, EC 3.7.1.26). Catalysed by 2,4-didehydro-3-deoxy-L-rhamnonate hydrolase: YGS_C1P2519, YGS_C2P1042.
D-Sorbitol <=> D-Fructose. D-Sorbitol + NAD+ <=> D-Fructose + NADH + H+ (R00875, EC 1.1.1.-). Catalysed by galactitol 2-dehydrogenase / sorbitol dehydrogenase: YGS_C2P0966.
D-Allose 6-phosphate <=> D-Allulose 6-phosphate (R09030, EC 5.3.1.6). Catalysed by ribose 5-phosphate isomerase B: YGS_C1P0641.
L-Fucose => L-Fucono-1,5-lactone. L-Fucose + NAD+ <=> L-Fucono-1,5-lactone + NADH + H+ (R08926, EC 1.1.1.122). Catalysed by D-threo-aldose 1-dehydrogenase: YGS_C2P1069.
L-Fucono-1,5-lactone => L-Fuconate. L-Fucono-1,5-lactone + H2O <=> L-Fuconate (R10689, EC 3.1.1.120). Catalysed by L-fucono-1,5-lactonase: YGS_C2P1041.
2-Dehydro-3-deoxy-L-fuconate => 2,4-Diketo-3-deoxy-L-fuconate. 2-Dehydro-3-deoxy-L-fuconate + NAD+ <=> 2,4-Diketo-3-deoxy-L-fuconate + NADH + H+ (R10690, EC 1.1.1.434). Catalysed by 2-dehydro-3-deoxy-L-fuconate 4-dehydrogenase: YGS_C2P1067.
L-Rhamnose => L-Rhamnono-1,4-lactone. L-Rhamnose + NADP+ <=> L-Rhamnono-1,4-lactone + NADPH + H+ (R10788, EC 1.1.1.377, 1.1.1.378). Catalysed by L-rhamnose 1-dehydrogenase: YGS_C1P2522.
L-Rhamnose => L-Rhamnono-1,4-lactone. L-Rhamnose + NAD+ <=> L-Rhamnono-1,4-lactone + NADH + H+ (R10995, EC 1.1.1.378). Catalysed by L-rhamnose 1-dehydrogenase: YGS_C1P2522.

[Other genes on the map]
YGS_C2P1066: L-rhamnose mutarotase [K29028; EC 5.1.3.29]

[Modules complete in this genome]
GDP-Man biosynthesis, Fru-6P => GDP-Man (M01000)
